# Flagellar assembly - Lacticaseibacillus rhamnosus ATCC 8530
KEGG pathway lra02040
Organism: Lacticaseibacillus rhamnosus ATCC 8530 (Prokaryotes > Bacteria > Bacilli > Lacticaseibacillus)
Projected from a reference pathway through KEGG orthologs, so not all of it need apply to this organism.
Class: Cellular Processes > Cell motility

Genes:
- sigA (LRHK_1512): RNA polymerase primary sigma factor [K03086]
